YH_bin_36_pep (JianfengLiu1/Biohydrogen_GEMs_iMeta): Nitrogen metabolism
Organism: an organism or community that the file does not name
7 reactions and 6 genes.
The model file names no subsystems; reactions are grouped by the subsystem or pathway that their identifiers have in BiGG, VMH, KEGG or MetaCyc, so a group may be only a fragment of its pathway.

1. Agmatine deaminase (AGMDA), EC 3.5.3.12
   Agmatine + H2O => N-Carbamoylputrescine + Ammonium  (cytosol)
   Genes: YH_bin_36_GM000947

2. N-carbamoylputrescine amidohydrolase (CBPAH)
   N-Carbamoylputrescine + 2 H2O + H+ => Bicarbonate + Ammonium + Putrescine  (cytosol)
   Genes: YH_bin_36_GM000946

3. Glutamate dehydrogenase (NAD) (GDH1), EC 1.4.1.2, 1.4.1.3, 1.4.1.4
   L-Glutamate + H2O + NAD+ <=> 2-Oxoglutarate + 2 H+ + NADH + Ammonia  (cytosol)
   Genes: YH_bin_36_GM001850

4. Nitrate reductase (NADH) (NITR), EC 1.7.1.1, 1.7.1.2
   H+ + NADH + Nitrate => H2O + NAD+ + Nitrite  (cytosol)
   Genes: YH_bin_36_GM000414

5. Nitrite Reductase (NADPH) (NTRIR2y), EC 1.7.1.4
   5 H+ + 3 NADPH + Nitrite => 2 H2O + 3 NADP+ + Ammonium  (cytosol)
   Genes: YH_bin_36_GM000805

6. Nitrite Reductase (Ubiquinole-8, periplasm) (NTRIR3pp)
   2 H+ [periplasm] + Nitrite [periplasm] + 3 Ubiquinol-8 [cytosol] => 2 H2O [periplasm] + Ammonium [periplasm] + 3 Ubiquinone-8 [cytosol]
   Genes: YH_bin_36_GM001728

7. Nitrite Reductase (Menaquinole-8, periplasm) (NTRIR4pp)
   2 H+ [periplasm] + 3 Menaquinol 8 [cytosol] + Nitrite [periplasm] => 2 H2O [periplasm] + 3 Menaquinone 8 [cytosol] + Ammonium [periplasm]
   Genes: YH_bin_36_GM001728

Genes: YH_bin_36_GM000947, YH_bin_36_GM000946, YH_bin_36_GM001850, YH_bin_36_GM000414, YH_bin_36_GM000805, YH_bin_36_GM001728